Organism: Mus musculus
Category: Metabolic

Summary:
A triglyceride (TG, triacylglycerol, TAG, or triacylglyceride) is an ester derived from glycerol and three fatty acids. Triglycerides are the main constituents of body fat in humans and other animals, as well as vegetable fat. They are also present in the blood to enable the bidirectional transference of adipose fat and blood glucose from the liver, and are a major component of human skin oils (Wikipedia). De novo biosynthesis of triglycerides is also known as the phosphatidic acid pathway, and it is mainly associated with the liver and adipose tissue. All membrane-localized enzymes are coloured dark green in the image. First, dihydroxyacetone phosphate (or glycerone phosphate) from glycolysis is used by the cytosolic enzyme glycerol-3-phosphate dehydrogenase [NAD(+)] to synthesize sn-glycerol 3-phosphate. Second, the mitochondrial outer membrane enzyme glycerol-3-phosphate acyltransferase esterifies an acyl-group to the sn-1 position of sn-glycerol 3-phosphate to form 1-acyl-sn-glycerol 3-phosphate (lysophosphatidic acid or LPA). The next three steps are localized to the endoplasmic reticulum membrane. The enzyme 1-acyl-sn-glycerol-3-phosphate acyltransferase converts LPA into phosphatidic acid (1,2-diacyl-sn-glycerol 3-phosphate) by esterifying an acyl-group to the sn-2 position of the glycerol backbone. Next, magnesium-dependent phosphatidate phosphatase catalyzes the conversion of phosphatidic acid into diacylglycerol. Last, the enzyme diacylglycerol O-acyltransferase synthesizes triacylglycerol from diacylglycerol and a fatty acyl-CoA.

Reactions:
1. NADH + Dihydroxyacetone phosphate + Hydrogen Ion => NAD + Glycerol 3-phosphate; catalysed by Glycerol-3-phosphate dehydrogenase [NAD(+)], cytoplasmic (Gpd1)
2. Docosanoyl-CoA + Glycerol 3-phosphate => Coenzyme A + LPA(22:0/0:0); catalysed by Glycerol-3-phosphate acyltransferase 1, mitochondrial (Gpam)
3. Transport: LPA(22:0/0:0) [Mitochondrial Outer Membrane] => LPA(22:0/0:0) [Endoplasmic Reticulum Membrane]
4. Anteisoheneicosanoyl-CoA + LPA(22:0/0:0) => Coenzyme A + PA(22:0/a-21:0); catalysed by 1-acyl-sn-glycerol-3-phosphate acyltransferase beta (Agpat2)
5. Water + PA(22:0/a-21:0) => DG(22:0/a-21:0/0:0) + Phosphate; catalysed by Phosphatidate phosphatase LPIN1 (Lpin1)
6. DG(22:0/a-21:0/0:0) + Isotetradecanoyl-CoA => Coenzyme A + TG(22:0/a-21:0/i-14:0); catalysed by Diacylglycerol O-acyltransferase 1 (Dgat1)

Linked pathways:
Glycolysis via Dihydroxyacetone phosphate

Proteins:
Diacylglycerol O-acyltransferase 1 (Dgat1, Q9Z2A7); Glycerol-3-phosphate acyltransferase 1, mitochondrial (Gpam, Q61586); Phosphatidate phosphatase LPIN1 (Lpin1, Q91ZP3); 1-acyl-sn-glycerol-3-phosphate acyltransferase beta (Agpat2, Q8K3K7); Glycerol-3-phosphate dehydrogenase [NAD(+)], cytoplasmic (Gpd1, P13707)

Metabolites:
Anteisoheneicosanoyl-CoA; Coenzyme A; DG(22:0/a-21:0/0:0); Dihydroxyacetone phosphate; Docosanoyl-CoA; Glycerol 3-phosphate; Hydrogen Ion; Isotetradecanoyl-CoA; LPA(22:0/0:0); NAD; NADH; PA(22:0/a-21:0); Phosphate; TG(22:0/a-21:0/i-14:0); Water

Pathway: De Novo Triacylglycerol Biosynthesis TG(22:0/a-21:0/i-14:0) (SMP0102653, PW103693)